Cardiolipin Biosynthesis CL(14:0/16:0/18:0/16:0) (SMP0199744, PW201437)

Organism: Homo sapiens
Category: Metabolite Pathway / Metabolic

Description:
Cardiolipin (CL) is an important component of the inner mitochondrial membrane where it constitutes about 20% of the total lipid composition. It is essential for the optimal function of numerous enzymes that are involved in mitochondrial energy metabolism (Wikipedia). Cardiolipin biosynthesis occurs mainly in the mitochondria, but there also exists an alternative synthesis route for CDP-diacylglycerol that takes place in the endoplasmic reticulum. This second route may supplement this pathway. All membrane-localized enzymes are coloured dark green in the image. First, dihydroxyacetone phosphate (or glycerone phosphate) from glycolysis is used by the cytosolic enzyme glycerol-3-phosphate dehydrogenase [NAD(+)] to synthesize sn-glycerol 3-phosphate. Second, the mitochondrial outer membrane enzyme glycerol-3-phosphate acyltransferase esterifies an acyl-group to the sn-1 position of sn-glycerol 3-phosphate to form 1-acyl-sn-glycerol 3-phosphate (lysophosphatidic acid or LPA). Third, the enzyme 1-acyl-sn-glycerol-3-phosphate acyltransferase converts LPA into phosphatidic acid (PA or 1,2-diacyl-sn-glycerol 3-phosphate) by esterifying an acyl-group to the sn-2 position of the glycerol backbone. PA is then transferred to the inner mitochondrial membrane to continue cardiolipin synthesis. Fourth, magnesium-dependent phosphatidate cytidylyltransferase catalyzes the conversion of PA into CDP-diacylglycerol. Fifth, CDP-diacylglycerol--glycerol-3-phosphate 3-phosphatidyltransferase synthesizes phosphatidylglycerophosphate (PGP). Sixth, phosphatidylglycerophosphatase and protein-tyrosine phosphatase dephosphorylates PGP to form phosphatidylglycerol (PG). Last, cardiolipin synthase catalyzes the synthesis of cardiolipin by transferring a phosphatidyl group from a second CDP-diacylglycerol to PG. It requires a divalent metal cation cofactor.

Reactions among these elements:
1. Dihydroxyacetone phosphate + NADH => Glycerol 3-phosphate + NAD; catalyst: Glycerol-3-phosphate dehydrogenase [NAD(+)], cytoplasmic (GPD1)
2. CDP-DG(14:0/16:0) + Glycerol 3-phosphate => PGP(14:0/16:0) + Cytidine monophosphate; catalyst: CDP-diacylglycerol--glycerol-3-phosphate 3-phosphatidyltransferase, mitochondrial
3. Tetradecanoyl-CoA  + Glycerol 3-phosphate => Coenzyme A + LysoPA(14:0/0:0); catalyst: Glycerol-3-phosphate acyltransferase (GPAM), glycerol-3-phosphate acyltransferase

Proteins:
Glycerol-3-phosphate dehydrogenase [NAD(+)], cytoplasmic (GPD1, P21695); 1-Acyl-sn-glycerol-3-phosphate acyltransferase epsilon (AGPAT5, Q9NUQ2); Phosphatidate cytidylyltransferase 2 (CDS2, O95674); CDP-diacylglycerol--glycerol-3-phosphate 3-phosphatidyltransferase, mitochondrial (PGS1, Q32NB8); Phosphatidylglycerophosphatase and protein-tyrosine phosphatase 1 (PTPMT1, Q8WUK0); Cardiolipin synthase (CRLS1, Q9UJA2); Glycerol-3-phosphate acyltransferase

Genes in the diagram:
GPAM

Metabolites:
CDP-DG(14:0/16:0); CDP-DG(18:0/16:0); Coenzyme A; Cytidine monophosphate; Cytidine triphosphate; Dihydroxyacetone phosphate; Glycerol 3-phosphate; Hydrogen Ion; LysoPA(14:0/0:0); NAD; NADH; PA(14:0/16:0); PG(16:0/16:0); PGP(14:0/16:0); Phosphate; Pyrophosphate; Tetradecanoyl-CoA ; Water

References:
PMID 16678169, PMID 21173190, PMID 22409430, PMID 18238778, PMID 16460752, PMID 24549054, PMID 7772607, PMID 14702039, PMID 17974005